Cardiolipin Biosynthesis CL(i-14:0/a-13:0/a-15:0/a-15:0)[rac] (SMP0409313, PW421417)

Organism: Mus musculus
Category: Metabolite Pathway / Metabolic
Propagated by homology from PW364167

Summary
Cardiolipin (CL) is an important component of the inner mitochondrial membrane where it constitutes about 20% of the total lipid composition. It is essential for the optimal function of numerous enzymes that are involved in mitochondrial energy metabolism (Wikipedia). Cardiolipin biosynthesis occurs mainly in the mitochondria, but there also exists an alternative synthesis route for CDP-diacylglycerol that takes place in the endoplasmic reticulum. This second route may supplement this pathway. All membrane-localized enzymes are coloured dark green in the image. First, dihydroxyacetone phosphate (or glycerone phosphate) from glycolysis is used by the cytosolic enzyme glycerol-3-phosphate dehydrogenase [NAD(+)] to synthesize sn-glycerol 3-phosphate. Second, the mitochondrial outer membrane enzyme glycerol-3-phosphate acyltransferase esterifies an acyl-group to the sn-1 position of sn-glycerol 3-phosphate to form 1-acyl-sn-glycerol 3-phosphate (lysophosphatidic acid or LPA). Third, the enzyme 1-acyl-sn-glycerol-3-phosphate acyltransferase converts LPA into phosphatidic acid (PA or 1,2-diacyl-sn-glycerol 3-phosphate) by esterifying an acyl-group to the sn-2 position of the glycerol backbone. PA is then transferred to the inner mitochondrial membrane to continue cardiolipin synthesis. Fourth, magnesium-dependent phosphatidate cytidylyltransferase catalyzes the conversion of PA into CDP-diacylglycerol. Fifth, CDP-diacylglycerol--glycerol-3-phosphate 3-phosphatidyltransferase synthesizes phosphatidylglycerophosphate (PGP). Sixth, phosphatidylglycerophosphatase and protein-tyrosine phosphatase dephosphorylates PGP to form phosphatidylglycerol (PG). Last, cardiolipin synthase catalyzes the synthesis of cardiolipin by transferring a phosphatidyl group from a second CDP-diacylglycerol to PG. It requires a divalent metal cation cofactor.

Reactions among these elements
1. Dihydroxyacetone phosphate + NADH => Glycerol 3-phosphate + NAD; enzyme: Glycerol-3-phosphate dehydrogenase [NAD(+)], cytoplasmic (Gpd1)
2. Isotetradecanoyl-CoA + Glycerol 3-phosphate => Coenzyme A + LysoPA(i-14:0/0:0); enzyme: Glycerol-3-phosphate acyltransferase
3. LysoPA(i-14:0/0:0) + Anteisotridecanoyl-CoA => PA(i-14:0/a-13:0) + Coenzyme A; enzyme: 1-Acyl-sn-glycerol-3-phosphate acyltransferase epsilon
4. Cytidine triphosphate + PA(i-14:0/a-13:0) => Pyrophosphate + CDP-DG(i-14:0/a-13:0); enzyme: Phosphatidate cytidylyltransferase 2
5. CDP-DG(i-14:0/a-13:0) + Glycerol 3-phosphate => PGP(i-14:0/a-13:0) + Cytidine monophosphate; enzyme: CDP-diacylglycerol--glycerol-3-phosphate 3-phosphatidyltransferase, mitochondrial

Proteins
Glycerol-3-phosphate dehydrogenase [NAD(+)], cytoplasmic (Gpd1, P13707); Glycerol-3-phosphate dehydrogenase [NAD(+)], cytoplasmic (Gpd1, Q5DTS5); 1-Acyl-sn-glycerol-3-phosphate acyltransferase epsilon (Agpat5, Q9D1E8); 1-acyl-sn-glycerol-3-phosphate acyltransferase epsilon (Agpat5, Q8CGN6); Phosphatidate cytidylyltransferase 2 (Cds2, Q99L43); Phosphatidate cytidylyltransferase 2 (Cds2, Q6NSU1); CDP-diacylglycerol--glycerol-3-phosphate 3-phosphatidyltransferase, mitochondrial (Pgs1, Q8BHF7); CDP-diacylglycerol--glycerol-3-phosphate 3-phosphatidyltransferase, mitochondrial (Pgs1, Q8R4R7); Phosphatidylglycerophosphatase and protein-tyrosine phosphatase 1 (Ptpmt1, Q66GT5); Phosphatidylglycerophosphatase and protein-tyrosine phosphatase 1 (Ptpmt1, Q9D622); Glycerol-3-phosphate acyltransferase; Cardiolipin synthase

Genes in the diagram
Gpam, Crls1

Metabolites
Anteisotridecanoyl-CoA; CDP-DG(a-15:0/a-15:0); CDP-DG(i-14:0/a-13:0); Coenzyme A; Cytidine monophosphate; Cytidine triphosphate; Dihydroxyacetone phosphate; Glycerol 3-phosphate; Hydrogen Ion; Isotetradecanoyl-CoA; LysoPA(i-14:0/0:0); NAD; NADH; PA(i-14:0/a-13:0); PG(16:0/16:0); PGP(i-14:0/a-13:0); Phosphate; Pyrophosphate; Water

References
PMID 3027100, PMID 3755721, PMID 3015943, PMID 1721057, PMID 16682971, PMID 16141072